Tyrosine metabolism in Mycobacterium intracellulare (strain ATCC 13950 / DSM 43223 / JCM 6384 / NCTC 13025 / 3600)
Subsystem of Path2Models BMID000000142432, a genome-scale metabolic model of Mycobacterium intracellulare (strain ATCC 13950 / DSM 43223 / JCM 6384 / NCTC 13025 / 3600). It holds 24 reactions and 18 genes.
The model assigns no subsystems; reactions are grouped by the KEGG pathway of their KEGG reaction, so a group may be only a fragment of its pathway. Arrows are two-way because the pipeline did not curate directions.

- 2 H(+) + succinate(2-) + NADPH <=> 4-oxobutanoate + H2O + NADP(+) in the intracellular. Succinate-semialdehyde:NADP+ oxidoreductase (EC 1.2.1.16, 1.2.1.79), encoded by OCU_RS39005 or OCU_RS48485.
- 2 H(+) + NADH(2-) + succinate(2-) <=> 4-oxobutanoate + H2O + NAD(+) in the intracellular. Succinate-semialdehyde:NAD+ oxidoreductase (EC 1.2.1.16, 1.2.1.24), encoded by OCU_RS39005 or OCU_RS48485.
- 3,4-dihydroxyphenylethyleneglycol + NAD(+) <=> H(+) + NADH(2-) + 3,4-dihydroxymandelaldehyde in the intracellular. 3,4-dihydroxyphenylethyleneglycol:NAD+ oxidoreductase (EC 1.1.1.1), encoded by OCU_RS27955 or OCU_RS32200 or OCU_RS34230 or OCU_RS37995 or OCU_RS49410.
- H(+) + H2O + dioxygen + noradrenaline <=> H(+) + NH4(+) + 3,4-dihydroxymandelaldehyde + hydrogen peroxide in the intracellular. 4-[(1R)-2-Amino-1-hydroxyethyl]-1,2-benzenediol:oxygen oxidoreductase(deaminating)(flavin-containing) (EC 1.4.3.4), encoded by OCU_RS30705 or OCU_RS43960.
- H2O + R-adrenaline + dioxygen <=> 3,4-dihydroxymandelaldehyde + hydrogen peroxide + methylammonium in the intracellular. 4-[(1R)-1-Hydroxy-2-(methylamino)ethyl]-1,2-benzenediol:oxygen oxidoreductase(deaminating)(flavin-containing) (EC 1.4.3.4), encoded by OCU_RS30705 or OCU_RS43960.
- H(+) + H2O + dioxygen + Metanephrine <=> H(+) + 3-methoxy-4-hydroxyphenylglycolaldehyde + hydrogen peroxide + methylammonium in the intracellular. L-Metanephrine:oxygen oxidoreductase (deaminating) (flavin-containing) (EC 1.4.3.4), encoded by OCU_RS30705 or OCU_RS43960.
- H2O + dioxygen + L-Normetanephrine <=> NH4(+) + 3-methoxy-4-hydroxyphenylglycolaldehyde + hydrogen peroxide in the intracellular. L-Normetanephrine:oxygen oxidoreductase (deaminating) (copper-containing) (EC 1.4.3.4), encoded by OCU_RS30705 or OCU_RS43960.
- H2O + dopamine + dioxygen <=> 3,4-dihydroxyphenylacetaldehyde + NH4(+) + hydrogen peroxide in the intracellular. 4-(2-Aminoethyl)-1,2-benzenediol:oxygen oxidoreductase(deaminating)(flavin-containing) (EC 1.4.3.21, 1.4.3.4, 1.4.3.6, 1.4.9.2), encoded by OCU_RS30705 or OCU_RS43960.
- H2O + 3-methoxytyramine + dioxygen <=> NH4(+) + hydrogen peroxide + (4-hydroxy-3-methoxyphenyl)acetaldehyde in the intracellular. 3-Methoxytyramine:oxygen oxidoreductase (deaminating) (copper-containing) (EC 1.4.3.4), encoded by OCU_RS30705 or OCU_RS43960.
- H2O + dioxygen + tyramine <=> NH4(+) + hydrogen peroxide + (4-hydroxyphenyl)acetaldehyde in the intracellular. Tyramine:oxygen oxidoreductase(deaminating)(flavin-containing) (EC 1.4.3.21, 1.4.3.22, 1.4.3.4, 1.4.3.6, 1.4.9.2), encoded by OCU_RS30705 or OCU_RS43960.
- H(+) + H2O + dioxygen + L-tyrosine zwitterion <=> H(+) + NH4(+) + 3-(4-hydroxyphenyl)pyruvate + hydrogen peroxide in the intracellular. L-Tyrosine:oxygen oxidoreductase (deaminating) (EC 1.4.3.2), encoded by OCU_RS26280 or cobC or OCU_RS39650 or OCU_RS45820.
- 2-oxoglutarate + L-tyrosine zwitterion <=> 3-(4-hydroxyphenyl)pyruvate + L-glutamate in the intracellular. L-tyrosine:2-oxoglutarate aminotransferase (EC 2.6.1.1, 2.6.1.5, 2.6.1.57, 2.6.1.9), encoded by OCU_RS26280 or cobC or OCU_RS39650 or OCU_RS45820.
- pyruvate + L-tyrosine zwitterion <=> 3-(4-hydroxyphenyl)pyruvate + L-alanine zwitterion in the intracellular. L-tyrosine:pyruvate aminotransferase (EC 2.6.1.58), encoded by OCU_RS26280 or cobC or OCU_RS39650 or OCU_RS45820.
- 4-oxobutanoate + pyruvate <=> 4-hydroxy-2-ketopimelate in the intracellular. 4-hydroxy-2-oxo-heptandioate succinate semialdehyde-lyase (pyruvate-forming) (EC 4.1.2.-, 4.1.2.n4), encoded by OCU_RS32070.
- 2-oxohept-3-enedioate + H2O <=> 4-hydroxy-2-ketopimelate in the intracellular. R04895 (EC 4.2.1.-), encoded by hpaH.
- H2O + 2-Oxohept-3-enedioate <=> 4-hydroxy-2-ketopimelate in the intracellular. R04131 (EC 4.2.1.-), encoded by hpaH.
- 2 H(+) + S-adenosyl-L-homocysteine + L-Normetanephrine <=> H(+) + S-adenosyl-L-methionine + noradrenaline in the intracellular. S-Adenosyl-L-methionine:catechol O-methyltransferase (EC 2.1.1.6), encoded by OCU_RS39090.
- 2 H(+) + S-adenosyl-L-homocysteine + Metanephrine <=> H(+) + S-adenosyl-L-methionine + R-adrenaline in the intracellular. S-Adenosyl-L-methionine:catechol O-methyltransferase (EC 2.1.1.6), encoded by OCU_RS39090.
- 2 H(+) + S-adenosyl-L-homocysteine + vanillylmandelate <=> H(+) + S-adenosyl-L-methionine + 3,4-dihydroxymandelate in the intracellular. S-Adenosyl-L-methionine:catechol O-methyltransferase (EC 2.1.1.6), encoded by OCU_RS39090.
- H(+) + S-adenosyl-L-homocysteine + 3-methoxy-4-hydroxyphenylglycol <=> S-adenosyl-L-methionine + 3,4-dihydroxyphenylethyleneglycol in the intracellular. S-Adenosyl-L-methionine:catechol O-methyltransferase (EC 2.1.1.6), encoded by OCU_RS39090.
- H(+) + S-adenosyl-L-homocysteine + homovanillate <=> S-adenosyl-L-methionine + (3,4-dihydroxyphenyl)acetate in the intracellular. S-Adenosyl-L-methionine:catechol O-methyltransferase (EC 2.1.1.6), encoded by OCU_RS39090.
- H(+) + S-adenosyl-L-homocysteine + 3-methoxytyramine <=> S-adenosyl-L-methionine + dopamine in the intracellular. S-Adenosyl-L-methionine:catechol O-methyltransferase (EC 2.1.1.6), encoded by OCU_RS39090.
- H(+) + 3-maleylpyruvate <=> dioxygen + 2,5-dihydroxybenzoate in the intracellular. Gentisate:oxygen 1,2-oxidoreductase (decyclizing) (EC 1.13.11.4), encoded by OCU_RS32445.
- H(+) + 4-maleylacetoacetate <=> homogentisate + dioxygen in the intracellular. Homogentisate:oxygen 1,2-oxidoreductase (decyclizing) (EC 1.13.11.5), encoded by OCU_RS43795.

Genes: OCU_RS39005, OCU_RS48485, OCU_RS30705, OCU_RS43960, OCU_RS39090, OCU_RS27955, OCU_RS32200, OCU_RS34230, OCU_RS37995, OCU_RS49410, OCU_RS32445, OCU_RS43795, hpaH, OCU_RS32070, OCU_RS26280, cobC, OCU_RS39650, OCU_RS45820